Fatty acid biosynthesis in Crinalium epipsammum PCC 9333
Subsystem of KBase model GCF_000317495.1, a genome-scale metabolic model of Crinalium epipsammum PCC 9333. It holds 30 reactions and 30 genes.
The model file names no subsystems; reactions are grouped by the subsystem or pathway that their identifiers have in BiGG, VMH, KEGG or MetaCyc, so a group may be only a fragment of its pathway.

reaction | equation | compartment | EC | gene rule | PMID
biotin-carboxyl-carrier-protein:carbon-dioxide ligase (ADP-forming) | ATP + H2CO3 + Holo-[carboxylase] <=> ADP + Phosphate + H+ + Carboxybiotin-carboxyl-carrier protein | cytosol | 6.3.4.14 | CRI9333_RS12115 and CRI9333_RS11425 | -
Dodecanoyl-[acyl-carrier protein]:malonyl-CoA C-acyltransferase(decarboxylating, oxoacyl- and enoyl-reducing) | NADH + 2 H+ + (2E)-Dodecenoyl-[acp] => NAD + Dodecanoyl-ACP | cytosol | 1.3.1.9, 2.3.1.86 | CRI9333_RS06785 | -
dodecanoyl-[acyl-carrier-protein]:malonyl-[acyl-carrier-protein] C-acyltransferase (decarboxylating) | Dodecanoyl-ACP + Malonyl-acyl-carrierprotein- => CO2 + 3-oxotetradecanoyl-acp + ACP | cytosol | 2.3.1.179, 2.3.1.180, 2.3.1.41 | CRI9333_RS06735 and CRI9333_RS12710 and CRI9333_RS08580 and CRI9333_RS11930 | -
(3R)-3-Hydroxytetradecanoyl-[acyl-carrier-protein]:NADP+ oxidoreductase | NADP + HMA <=> NADPH + 3-oxotetradecanoyl-acp | cytosol | 1.1.1.100, 2.3.1.85, 2.3.1.86 | CRI9333_RS12205 and CRI9333_RS12890 and CRI9333_RS07240 and CRI9333_RS23250 and CRI9333_RS02660 and CRI9333_RS16180 and CRI9333_RS10260 and CRI9333_RS04515 | -
[Acyl-carrier-protein] acetyltransferase | CoA + H+ + hexadecanoyl-acp <=> Palmitoyl-CoA + ACP | cytosol | - | CRI9333_RS12715 and CRI9333_RS23260 | -
Malonyl-CoA:[acyl-carrier-protein] S-malonyltransferase | H+ + Malonyl-CoA + ACP <=> CoA + Malonyl-acyl-carrierprotein- | cytosol | 2.3.1.39, 2.3.1.85, 2.3.1.86 | CRI9333_RS12715 and CRI9333_RS23260 | -
butyryl-[acyl-carrier protein]:malonyl-[acyl-carrier-protein] C-acyltransferase (decarboxylating) | Butyryl-ACP + Malonyl-acyl-carrierprotein- => CO2 + 3-Oxohexanoyl-[acp] + ACP | cytosol | 2.3.1.179, 2.3.1.180, 2.3.1.41 | CRI9333_RS06735 and CRI9333_RS12710 and CRI9333_RS08580 and CRI9333_RS11930 | -
(3R)-3-Hydroxyhexanoyl-[acyl-carrier-protein]:NADP+ oxidoreductase | NADP + D-3-Hydroxyhexanoyl-[acp] <=> NADPH + 3-Oxohexanoyl-[acp] | cytosol | 1.1.1.100, 2.3.1.85, 2.3.1.86 | CRI9333_RS12205 and CRI9333_RS12890 and CRI9333_RS07240 and CRI9333_RS23250 and CRI9333_RS02660 and CRI9333_RS16180 and CRI9333_RS10260 and CRI9333_RS04515 | -
acetyl-CoA:[acyl-carrier-protein] S-acetyltransferase | Acetyl-CoA + ACP <=> CoA + Acetyl-ACP | cytosol | 2.3.1.179, 2.3.1.180, 2.3.1.38 | CRI9333_RS06735 and CRI9333_RS11930 and CRI9333_RS12710 and CRI9333_RS08580 | -
Acyl-[acyl-carrier-protein]:malonyl-[acyl-carrier-protein] C-acyltransferase (decarboxylating) | Malonyl-acyl-carrierprotein- + Acetyl-ACP => CO2 + Acetoacetyl-ACP + ACP | cytosol | 2.3.1.179, 2.3.1.180, 2.3.1.41 | CRI9333_RS06735 and CRI9333_RS11930 and CRI9333_RS12710 and CRI9333_RS08580 | -
(3R)-3-Hydroxybutanoyl-[acyl-carrier protein]:NADP+ oxidoreductase | NADP + (R)-3-Hydroxybutanoyl-[acyl-carrier protein] <=> NADPH + Acetoacetyl-ACP | cytosol | 1.1.1.100, 2.3.1.85, 2.3.1.86 | CRI9333_RS12205 and CRI9333_RS12890 and CRI9333_RS07240 and CRI9333_RS23250 and CRI9333_RS02660 and CRI9333_RS16180 and CRI9333_RS10260 and CRI9333_RS04515 | -
fatty-acyl-ACP synthase (n-C14:0ACP), mitochondrial | H2O + 2 NADP + CO2 + Myristoyl-ACP + ACP => 2 NADPH + 2 H+ + Dodecanoyl-ACP + Malonyl-acyl-carrierprotein- | cytosol | - | - | -
hexanoyl-[acyl-carrier protein]:malonyl-[acyl-carrier-protein] C-acyltransferase (decarboxylating) | H+ + Hexanoyl-ACP + Malonyl-acyl-carrierprotein- => CO2 + 3-oxooctanoyl-acp + ACP | cytosol | 2.3.1.179, 2.3.1.180, 2.3.1.41 | CRI9333_RS06735 and CRI9333_RS12710 and CRI9333_RS08580 and CRI9333_RS11930 | -
(3R)-3-Hydroxyoctanoyl-[acyl-carrier-protein]:NADP+ oxidoreductase | NADP + (R)-3-Hydroxyoctanoyl-[acyl-carrier protein] <=> NADPH + H+ + 3-oxooctanoyl-acp | cytosol | 1.1.1.100, 2.3.1.85, 2.3.1.86 | CRI9333_RS12205 and CRI9333_RS12890 and CRI9333_RS07240 and CRI9333_RS23250 and CRI9333_RS02660 and CRI9333_RS16180 and CRI9333_RS10260 and CRI9333_RS04515 | -
Decanoyl-[acyl-carrier protein]:malonyl-[acyl-carrier-protein] C-acyltransferase (decarboxylating) | Decanoyl-ACP + Malonyl-acyl-carrierprotein- => CO2 + 3-oxododecanoyl-acp + ACP | cytosol | 2.3.1.179, 2.3.1.180, 2.3.1.41 | CRI9333_RS06735 and CRI9333_RS12710 and CRI9333_RS08580 and CRI9333_RS11930 | -
(3R)-3-Hydroxydodecanoyl-[acyl-carrier-protein]:NADP+ oxidoreductase | NADP + D-3-Hydroxydodecanoyl-[acp] <=> NADPH + 3-oxododecanoyl-acp | cytosol | 1.1.1.100, 2.3.1.85, 2.3.1.86 | CRI9333_RS12205 and CRI9333_RS12890 and CRI9333_RS07240 and CRI9333_RS23250 and CRI9333_RS02660 and CRI9333_RS16180 and CRI9333_RS10260 and CRI9333_RS04515 | -
Tetradecanoyl-[acyl-carrier protein]:malonyl-[acyl-carrier-protein] C-acyltransferase (decarboxylating) | Myristoyl-ACP + Malonyl-acyl-carrierprotein- => CO2 + 3-oxohexadecanoyl-acp + ACP | cytosol | 2.3.1.179, 2.3.1.180, 2.3.1.41 | CRI9333_RS06735 and CRI9333_RS12710 and CRI9333_RS08580 and CRI9333_RS11930 | -
(3R)-3-Hydroxypalmitoyl-[acyl-carrier-protein]:NADP+ oxidoreductase | NADP + R-3-hydroxypalmitoyl-acyl-carrierprotein- <=> NADPH + 3-oxohexadecanoyl-acp | cytosol | 1.1.1.100, 2.3.1.85, 2.3.1.86 | CRI9333_RS12205 and CRI9333_RS12890 and CRI9333_RS07240 and CRI9333_RS23250 and CRI9333_RS02660 and CRI9333_RS16180 and CRI9333_RS10260 and CRI9333_RS04515 | -
Octanoyl-[acyl-carrier protein]:malonyl-[acyl-carrier-protein] C-acyltransferase (decarboxylating) | Octanoyl-ACP + Malonyl-acyl-carrierprotein- => CO2 + 3-oxodecanoyl-acp + ACP | cytosol | 2.3.1.179, 2.3.1.180, 2.3.1.41 | CRI9333_RS06735 and CRI9333_RS12710 and CRI9333_RS08580 and CRI9333_RS11930 | -
(3R)-3-Hydroxydecanoyl-[acyl-carrier-protein]:NADP+ oxidoreductase | NADP + (R)-3-Hydroxydecanoyl-[acyl-carrier protein] <=> NADPH + H+ + 3-oxodecanoyl-acp | cytosol | 1.1.1.100, 2.3.1.85, 2.3.1.86 | CRI9333_RS12205 and CRI9333_RS12890 and CRI9333_RS07240 and CRI9333_RS23250 and CRI9333_RS02660 and CRI9333_RS16180 and CRI9333_RS10260 and CRI9333_RS04515 | -
Decanoyl-[acyl-carrier protein]:malonyl-CoA C-acyltransferase(decarboxylating, oxoacyl- and enoyl-reducing) | NADH + 2 H+ + (2E)-Decenoyl-[acp] => NAD + Decanoyl-ACP | cytosol | 1.3.1.9, 2.3.1.86 | CRI9333_RS06785 | -
Butyryl-[acyl-carrier protein]:malonyl-CoA C-acyltransferase(decarboxylating, oxoacyl- and enoyl-reducing) | NADH + 2 H+ + But-2-enoyl-[acyl-carrier protein] => NAD + Butyryl-ACP | cytosol | 1.3.1.9, 2.3.1.86 | CRI9333_RS06785 | -
rxn07579 | NADH + H+ + (2E)-Octadecenoyl-[acp] <=> NAD + Stearoyl-[acyl-carrier protein] | cytosol | 1.3.1.-, 1.3.1.9 | CRI9333_RS06785 | -
fatty-acid--CoA ligase (hexadecenoate), peroxisomal | ATP + CoA + hexadecenoate => PPi + AMP + Hexadecenoyl-CoA | cytosol | - | CRI9333_RS20815 and CRI9333_RS01385 and CRI9333_RS20630 and CRI9333_RS01375 and CRI9333_RS23210 and CRI9333_RS15490 and CRI9333_RS15515 and CRI9333_RS19455 and CRI9333_RS01390 and CRI9333_RS01395 and CRI9333_RS01365 and CRI9333_RS01370 | -
Octanoyl-[acyl-carrier protein]:malonyl-CoA C-acyltransferase(decarboxylating, oxoacyl- and enoyl-reducing) | NADH + H+ + (2E)-Octenoyl-[acp] => NAD + Octanoyl-ACP | cytosol | 1.3.1.9, 2.3.1.86 | CRI9333_RS06785 | -
Palmitate:CoA ligase (AMP-forming) | ATP + CoA + Palmitate => PPi + AMP + H+ + Palmitoyl-CoA | cytosol | 6.2.1.3 | CRI9333_RS20815 and CRI9333_RS01385 and CRI9333_RS20630 and CRI9333_RS01375 and CRI9333_RS23210 and CRI9333_RS15490 and CRI9333_RS15515 and CRI9333_RS19455 and CRI9333_RS01390 and CRI9333_RS01395 and CRI9333_RS01365 and CRI9333_RS01370 | -
Acetyl-CoA:carbon-dioxide ligase (ADP-forming) | ATP + Acetyl-CoA + H2CO3 <=> ADP + Phosphate + H+ + Malonyl-CoA | cytosol | 6.4.1.2 | CRI9333_RS22975 | -
Hexadecanoyl-[acyl-carrier protein]:malonyl-CoA C-acyltransferase(decarboxylating, oxoacyl- and enoyl-reducing) | NADH + H+ + (2E)-Hexadecenoyl-[acp] => NAD + hexadecanoyl-acp | cytosol | 1.3.1.9, 2.3.1.86 | CRI9333_RS06785 | -
Tetradecanoyl-[acyl-carrier protein]:malonyl-CoA C-acyltransferase(decarboxylating, oxoacyl- and enoyl-reducing) | NADH + 2 H+ + (2E)-Tetradecenoyl-[acp] => NAD + Myristoyl-ACP | cytosol | 1.3.1.9, 2.3.1.86 | CRI9333_RS06785 | -
Hexanoyl-[acyl-carrier protein]:malonyl-CoA C-acyltransferase(decarboxylating, oxoacyl- and enoyl-reducing) | NADH + H+ + (2E)-Hexenoyl-[acp] => NAD + Hexanoyl-ACP | cytosol | 1.3.1.9, 2.3.1.86 | CRI9333_RS06785 | -

Genes: CRI9333_RS06735, CRI9333_RS12710, CRI9333_RS08580, CRI9333_RS11930, CRI9333_RS12115, CRI9333_RS11425, CRI9333_RS06785, CRI9333_RS12715, CRI9333_RS23260, CRI9333_RS12205, CRI9333_RS12890, CRI9333_RS07240, CRI9333_RS23250, CRI9333_RS02660, CRI9333_RS16180, CRI9333_RS10260, CRI9333_RS04515, CRI9333_RS20815, CRI9333_RS01385, CRI9333_RS20630, CRI9333_RS01375, CRI9333_RS23210, CRI9333_RS15490, CRI9333_RS15515, CRI9333_RS19455, CRI9333_RS01390, CRI9333_RS01395, CRI9333_RS01365, CRI9333_RS01370, CRI9333_RS22975